One subsystem of Path2Models BMID000000141626, a genome-scale metabolic model of Halopiger xanaduensis (strain DSM 18323 / JCM 14033 / SH-6): 6 reactions and 6 genes.
The model assigns no subsystems; reactions are grouped by the KEGG pathway of their KEGG reaction, so a group may be only a fragment of its pathway. Arrows are two-way because the pipeline did not curate directions.

- H2O + 4-nitrophenyl phosphate ⇌ H(+) + 4-nitrophenolate + phosphate in the intracellular. 4-Nitrophenyl phosphate phosphohydrolase (EC 3.1.3.1, 3.1.3.2, 3.1.3.41), encoded by HALXA_RS03860 or HALXA_RS12490.
- H2O + Benzoyl phosphate ⇌ 2 H(+) + benzoate + phosphate in the intracellular. Benzoyl phosphate phosphohydrolase (EC 3.6.1.7), encoded by HALXA_RS10135.
- H(+) + phenylglyoxylate ⇌ CO(2) + benzaldehyde in the intracellular. benzoylformate carboxy-lyase (benzaldehyde-forming) (EC 4.1.1.7), encoded by HALXA_RS17460.
- H(+) + 4-hydroxyphenylglyoxylate ⇌ CO(2) + 4-hydroxybenzaldehyde in the intracellular. 4-Hydroxybenzoylformate carboxy-lyase (EC 4.1.1.7), encoded by HALXA_RS17460.
- H2O + crotonoyl-CoA(4-) ⇌ (S)-3-hydroxybutanoyl-CoA(4-) in the intracellular. (S)-3-Hydroxybutanoyl-CoA hydro-lyase (EC 4.2.1.-, 4.2.1.116, 4.2.1.17, 4.2.1.55), encoded by HALXA_RS09370.
- (S)-mandelate ⇌ (R)-mandelate in the intracellular. mandelate racemase (EC 5.1.2.2), encoded by MetaCyc_GIXL_2652_MONOMER.

Genes: HALXA_RS03860, HALXA_RS12490, HALXA_RS10135, HALXA_RS17460, HALXA_RS09370, MetaCyc_GIXL_2652_MONOMER

Subsystem: Aminobenzoate degradation